Cardiolipin Biosynthesis CL(14:0/18:0/18:2(9Z,12Z)/20:0) (SMP0096724, PW097747)

Organism: Drosophila melanogaster
Category: Metabolic

Description
Cardiolipin (CL) is an important component of the inner mitochondrial membrane where it constitutes about 20% of the total lipid composition. It is essential for the optimal function of numerous enzymes that are involved in mitochondrial energy metabolism (Wikipedia). Cardiolipin biosynthesis occurs mainly in the mitochondria, but there also exists an alternative synthesis route for CDP-diacylglycerol that takes place in the endoplasmic reticulum. This second route may supplement this pathway. All membrane-localized enzymes are coloured dark green in the image. First, dihydroxyacetone phosphate (or glycerone phosphate) from glycolysis is used by the cytosolic enzyme glycerol-3-phosphate dehydrogenase [NAD(+)] to synthesize sn-glycerol 3-phosphate. Second, the mitochondrial outer membrane enzyme glycerol-3-phosphate acyltransferase esterifies an acyl-group to the sn-1 position of sn-glycerol 3-phosphate to form 1-acyl-sn-glycerol 3-phosphate (lysophosphatidic acid or LPA). Third, the enzyme 1-acyl-sn-glycerol-3-phosphate acyltransferase converts LPA into phosphatidic acid (PA or 1,2-diacyl-sn-glycerol 3-phosphate) by esterifying an acyl-group to the sn-2 position of the glycerol backbone. PA is then transferred to the inner mitochondrial membrane to continue cardiolipin synthesis. Fourth, magnesium-dependent phosphatidate cytidylyltransferase catalyzes the conversion of PA into CDP-diacylglycerol. Fifth, CDP-diacylglycerol--glycerol-3-phosphate 3-phosphatidyltransferase synthesizes phosphatidylglycerophosphate (PGP). Sixth, phosphatidylglycerophosphatase and protein-tyrosine phosphatase dephosphorylates PGP to form phosphatidylglycerol (PG). Last, cardiolipin synthase catalyzes the synthesis of cardiolipin by transferring a phosphatidyl group from a second CDP-diacylglycerol to PG. It requires a divalent metal cation cofactor.

Proteins
Phosphatidate cytidylyltransferase (CdsA-RA, B6IDT4); BcDNA.GH07066 (mino, Q9Y137); 1-acyl-sn-glycerol-3-phosphate acyltransferase (Agpat1, Q9VYJ4); Glycerol-3-phosphate dehydrogenase [NAD(+)], cytoplasmic (Gpdh, Q9VML0); CDP-diacylglycerol--glycerol-3-phosphate 3-phosphatidyltransferase (PL D, Q9VE36); Phosphatidylglycerophosphatase and protein-tyrosine phosphatase 1 (PTPMT1, Q9VCI6); Probable cardiolipin synthase (CMP-forming) (CLS, Q9VBN4)

Metabolites
CDP-DG(14:0/18:0); CDP-DG(18:2(9Z,12Z)/20:0); CL(14:0/18:0/18:2(9Z,12Z)/20:0); Coenzyme A; Cytidine monophosphate; Cytidine triphosphate; Dihydroxyacetone phosphate; Glycerol 3-phosphate; Hydrogen Ion; LPA(14:0/0:0); NAD; NADH; PA(14:0/18:0); PG(14:0/18:0); PGP(14:0/18:0); Phosphate; Pyrophosphate; Stearoyl-CoA; Tetradecanoyl-CoA; Water

Reactions
1. NADH + Dihydroxyacetone phosphate + Hydrogen Ion => NAD + Glycerol 3-phosphate; enzyme: Glycerol-3-phosphate dehydrogenase [NAD(+)], cytoplasmic (Gpdh)
2. Tetradecanoyl-CoA + Glycerol 3-phosphate => Coenzyme A + LPA(14:0/0:0); enzyme: BcDNA.GH07066 (mino)
3. Stearoyl-CoA + LPA(14:0/0:0) => Coenzyme A + PA(14:0/18:0); enzyme: 1-acyl-sn-glycerol-3-phosphate acyltransferase (Agpat1)
4. Transport: PA(14:0/18:0) [Mitochondrial Outer Membrane] => PA(14:0/18:0) [Mitochondrial Inner Membrane]
5. Cytidine triphosphate + PA(14:0/18:0) => CDP-DG(14:0/18:0) + Pyrophosphate; enzyme: Phosphatidate cytidylyltransferase (CdsA-RA); EC 2.7.7.41
6. CDP-DG(14:0/18:0) + Glycerol 3-phosphate => Cytidine monophosphate + PGP(14:0/18:0); enzyme: CDP-diacylglycerol--glycerol-3-phosphate 3-phosphatidyltransferase (PL D); EC 2.7.8.5
7. Water + PGP(14:0/18:0) => PG(14:0/18:0) + Phosphate; enzyme: Phosphatidylglycerophosphatase and protein-tyrosine phosphatase 1 (PTPMT1)
8. CDP-DG(18:2(9Z,12Z)/20:0) + PG(14:0/18:0) => Cytidine monophosphate + CL(14:0/18:0/18:2(9Z,12Z)/20:0); enzyme: Probable cardiolipin synthase (CMP-forming) (CLS)

Linked pathways
Glycolysis via Dihydroxyacetone phosphate